Butanoate metabolism in Moraxella catarrhalis O35E
Subsystem of AGORA2 Moraxella catarrhalis O35E, a genome-scale metabolic model of Moraxella catarrhalis O35E, version 2.01. It holds 4 reactions and 4 genes.
Reactions are grouped by the subsystem they have in other AGORA2 strains.

reaction | equation | compartment | EC | gene rule | PMID
3HBCOAE: (S)-3-Hydroxybutanoyl-coa[c] 3-epimerase | (S)-3-hydroxybutanoyl-CoA(4-) <-> (R)-3-hydroxybutanoyl-CoA(4-) | cytoplasm | 5.1.2.3 | EA1_RS00405 or EA1_RS00405 | -
ACOAD1: acyl-CoA dehydrogenase (butanoyl-CoA) | crotonoyl-CoA(4-) + H+ + NADH <-> Butanoyl-CoA + NAD+ | cytoplasm | 1.3.8.1 | EA1_RS00200 | -
SBTDOX: (S,S)-Butane-2,3-diol:NAD+ oxidoreductase | (S,S)-2,3-Butanediol + NAD+ <-> (S)-Acetoin + H+ + NADH | cytoplasm | 1.1.1.76 | EA1_RS07220 | -
SSALyr: succinate-semialdehyde dehydrogenase (NADP), reversible | H2O + NADP+ + Succinic semialdehyde <-> 2 H+ + NADPH + Succinate | cytoplasm | 1.2.1.16 | EA1_RS03565 | -